Metabolic pathways - Escherichia coli B REL606 (part 3 of 10)
KEGG pathway ebr01100
Organism: Escherichia coli B REL606 (Prokaryotes > Bacteria > Enterobacteria > Escherichia)
Genes are placed on KEGG's reference pathway by orthology. The organism may not use every step.

## Menaquinone biosynthesis, chorismate (+ polyprenyl-PP) => menaquinol (module M00116, complete in this genome)
Step 6: 2-Succinylbenzoyl-CoA <=> 1,4-Dihydroxy-2-naphthoyl-CoA. 2-Succinylbenzoyl-CoA <=> 1,4-Dihydroxy-2-naphthoyl-CoA + H2O (R07263, EC 4.1.3.36). Catalysed by naphthoate synthase: menB (ECB_02189).
Step 7: 1,4-Dihydroxy-2-naphthoyl-CoA <=> 1,4-Dihydroxy-2-naphthoate. 1,4-Dihydroxy-2-naphthoyl-CoA + H2O <=> 1,4-Dihydroxy-2-naphthoate + CoA (R07262, EC 3.1.2.28). Catalysed by 1,4-dihydroxy-2-naphthoyl-CoA hydrolase: ydiI (ECB_01655).
Step 8: 1,4-Dihydroxy-2-naphthoate + all-trans-Polyprenyl diphosphate <=> Demethylmenaquinol. all-trans-Polyprenyl diphosphate + 1,4-Dihydroxy-2-naphthoate <=> Demethylmenaquinol + Diphosphate + CO2 (R10757, EC 2.5.1.74). Catalysed by 1,4-dihydroxy-2-naphthoate polyprenyltransferase: menA (ECB_03815).
Step 9: Demethylmenaquinol <=> Menaquinol. Demethylmenaquinol + S-Adenosyl-L-methionine <=> Menaquinol + S-Adenosyl-L-homocysteine (R09736, EC 2.1.1.163). Catalysed by demethylmenaquinone methyltransferase / 2-methoxy-6-polyprenyl-1,4-benzoquinol methylase: ubiE (ECB_03726).

## Ubiquinone biosynthesis, prokaryotes, chorismate (+ polyprenyl-PP) => ubiquinol (module M00117, complete in this genome)
Step 1: Chorismate <=> 4-Hydroxybenzoate. 4-Hydroxybenzoate + Pyruvate <=> Chorismate (R01302, EC 4.1.3.40). Catalysed by chorismate lyase: ubiC (ECB_03911).
Step 2: 4-Hydroxybenzoate + all-trans-Polyprenyl diphosphate <=> 4-Hydroxy-3-polyprenylbenzoate. all-trans-Polyprenyl diphosphate + 4-Hydroxybenzoate <=> 4-Hydroxy-3-polyprenylbenzoate + Diphosphate (R05000, EC 2.5.1.39). Catalysed by 4-hydroxybenzoate polyprenyltransferase: ubiA (ECB_03912).
Step 3: 4-Hydroxy-3-polyprenylbenzoate <=> 2-Polyprenylphenol. 2-Polyprenylphenol + CO2 <=> 4-Hydroxy-3-polyprenylbenzoate (R04985, EC 4.1.1.98). Catalysed by 4-hydroxy-3-polyprenylbenzoate decarboxylase: ubiD (ECB_03734); flavin prenyltransferase: ubiX (ECB_02236).
Step 4: 2-Polyprenylphenol <=> 2-Polyprenyl-6-hydroxyphenol. 2-Polyprenylphenol + NADPH + H+ + Oxygen <=> 2-Polyprenyl-6-hydroxyphenol + NADP+ + H2O (R08768, EC 1.14.13.240). Catalysed by 2-polyprenylphenol 6-hydroxylase: visC (ECB_02738).
Step 5: 2-Polyprenyl-6-hydroxyphenol <=> 2-Polyprenyl-6-methoxyphenol. 2-Polyprenyl-6-hydroxyphenol + S-Adenosyl-L-methionine <=> 2-Polyprenyl-6-methoxyphenol + S-Adenosyl-L-homocysteine (R08769, EC 2.1.1.222). Catalysed by 2-polyprenyl-6-hydroxyphenyl methylase / 3-demethylubiquinone-9 3-methyltransferase: ubiG (ECB_02158).
Step 6: 2-Polyprenyl-6-methoxyphenol <=> 2-Methoxy-6-all-trans-polyprenyl-1,4-benzoquinol. 2-Polyprenyl-6-methoxyphenol + Oxygen <=> 2-Methoxy-6-all-trans-polyprenyl-1,4-benzoquinol + H2O (R12658, EC 1.14.13.-). Catalysed by 2-octaprenyl-6-methoxyphenol hydroxylase: ubiH (ECB_02739).
Step 7: 2-Methoxy-6-all-trans-polyprenyl-1,4-benzoquinol <=> 5-Methoxy-2-methyl-3-(all-trans-polyprenyl)benzene-1,4-diol. S-Adenosyl-L-methionine + 2-Methoxy-6-all-trans-polyprenyl-1,4-benzoquinol <=> S-Adenosyl-L-homocysteine + 5-Methoxy-2-methyl-3-(all-trans-polyprenyl)benzene-1,4-diol (R09737, EC 2.1.1.201). Catalysed by demethylmenaquinone methyltransferase / 2-methoxy-6-polyprenyl-1,4-benzoquinol methylase: ubiE.
Step 8: 5-Methoxy-2-methyl-3-(all-trans-polyprenyl)benzene-1,4-diol <=> 3-Demethylubiquinol. 5-Methoxy-2-methyl-3-(all-trans-polyprenyl)benzene-1,4-diol + Reduced acceptor + Oxygen <=> 3-Demethylubiquinol + Acceptor + H2O (R12067, EC 1.14.99.60). Catalysed by 3-demethoxyubiquinol 3-hydroxylase: ubiF (ECB_00630).
Step 9: 3-Demethylubiquinol <=> Ubiquinol. S-Adenosyl-L-methionine + 3-Demethylubiquinol <=> S-Adenosyl-L-homocysteine + Ubiquinol (R12657, EC 2.1.1.64). Catalysed by 2-polyprenyl-6-hydroxyphenyl methylase / 3-demethylubiquinone-9 3-methyltransferase: ubiG.

## C5 isoprenoid biosynthesis, non-mevalonate pathway (module M00096, complete in this genome)
Step 1: D-Glyceraldehyde 3-phosphate + Pyruvate <=> 1-Deoxy-D-xylulose 5-phosphate. Pyruvate + D-Glyceraldehyde 3-phosphate <=> 1-Deoxy-D-xylulose 5-phosphate + CO2 (R05636, EC 2.2.1.7). Catalysed by 1-deoxy-D-xylulose-5-phosphate synthase: dxs (ECB_00368).
Step 2: 1-Deoxy-D-xylulose 5-phosphate <=> 2-C-Methyl-D-erythritol 4-phosphate. 2-C-Methyl-D-erythritol 4-phosphate + NADP+ <=> 1-Deoxy-D-xylulose 5-phosphate + NADPH + H+ (R05688, EC 1.1.1.267). Catalysed by 1-deoxy-D-xylulose-5-phosphate reductoisomerase: ispC (ECB_00171).
Step 3: 2-C-Methyl-D-erythritol 4-phosphate <=> 4-(Cytidine 5'-diphospho)-2-C-methyl-D-erythritol. 2-C-Methyl-D-erythritol 4-phosphate + CTP <=> 4-(Cytidine 5'-diphospho)-2-C-methyl-D-erythritol + Diphosphate (R05633, EC 2.7.7.60). Catalysed by 2-C-methyl-D-erythritol 4-phosphate cytidylyltransferase: ispD (ECB_02597), ECB_02825.
Step 4: 4-(Cytidine 5'-diphospho)-2-C-methyl-D-erythritol <=> 2-Phospho-4-(cytidine 5'-diphospho)-2-C-methyl-D-erythritol. 4-(Cytidine 5'-diphospho)-2-C-methyl-D-erythritol + ATP <=> 2-Phospho-4-(cytidine 5'-diphospho)-2-C-methyl-D-erythritol + ADP (R05634, EC 2.7.1.148). Catalysed by 4-diphosphocytidyl-2-C-methyl-D-erythritol kinase: ispE (ECB_01183).
Step 5: 2-Phospho-4-(cytidine 5'-diphospho)-2-C-methyl-D-erythritol <=> 2-C-Methyl-D-erythritol 2,4-cyclodiphosphate. 2-Phospho-4-(cytidine 5'-diphospho)-2-C-methyl-D-erythritol <=> 2-C-Methyl-D-erythritol 2,4-cyclodiphosphate + CMP (R05637, EC 4.6.1.12). Catalysed by 2-C-methyl-D-erythritol 2,4-cyclodiphosphate synthase: ispF (ECB_02596).
Step 6: 2-C-Methyl-D-erythritol 2,4-cyclodiphosphate <=> 1-Hydroxy-2-methyl-2-butenyl 4-diphosphate. 2-C-Methyl-D-erythritol 2,4-cyclodiphosphate + 2 Reduced ferredoxin <=> 1-Hydroxy-2-methyl-2-butenyl 4-diphosphate + H2O + 2 Oxidized ferredoxin (R08689, EC 1.17.7.1). Catalysed by (E)-4-hydroxy-3-methylbut-2-enyl-diphosphate synthase: ispG (ECB_02407). Alternatively: 1-Hydroxy-2-methyl-2-butenyl 4-diphosphate + H2O + Oxidized flavodoxin <=> 2-C-Methyl-D-erythritol 2,4-cyclodiphosphate + Reduced flavodoxin (R10859, EC 1.17.7.3). Catalysed by (E)-4-hydroxy-3-methylbut-2-enyl-diphosphate synthase: ispG.
Step 7: 1-Hydroxy-2-methyl-2-butenyl 4-diphosphate <=> Isopentenyl diphosphate. 1-Hydroxy-2-methyl-2-butenyl 4-diphosphate + 2 Reduced ferredoxin + 2 H+ <=> Isopentenyl diphosphate + 2 Oxidized ferredoxin + H2O (R05884, EC 1.17.7.4). Catalysed by 4-hydroxy-3-methylbut-2-en-1-yl diphosphate reductase: ispH (ECB_00033).
Step 8: Isopentenyl diphosphate <=> Dimethylallyl diphosphate (R01123, EC 5.3.3.2). Catalysed by isopentenyl-diphosphate Delta-isomerase: idi (ECB_02721).

## Thiamine biosynthesis, prokaryotes, AIR (+ DXP/tyrosine) => TMP/TPP (module M00127, complete in this genome)
Step 1: Sulfur-carrier protein <=> Adenylyl-[sulfur-carrier protein]. Sulfur-carrier protein + ATP <=> Adenylyl-[sulfur-carrier protein] + Diphosphate (R07459, EC 2.7.7.73). Catalysed by sulfur carrier protein ThiS adenylyltransferase: thiF (ECB_03869).
Step 2: Adenylyl-[sulfur-carrier protein] <=> Thiocarboxy-[sulfur-carrier protein]. [Enzyme]-S-sulfanylcysteine + Adenylyl-[sulfur-carrier protein] + Reduced acceptor <=> AMP + Thiocarboxy-[sulfur-carrier protein] + [Enzyme]-cysteine + Acceptor (R07461, EC 2.8.1.4). Catalysed by tRNA uracil 4-sulfurtransferase: thiI (ECB_00371).
Step 3: New starting compound: L-Tyrosine <=> Iminoglycine. L-Tyrosine + S-Adenosyl-L-methionine + Reduced acceptor <=> Iminoglycine + 4-Cresol + 5'-Deoxyadenosine + L-Methionine + Acceptor (R10246, EC 4.1.99.19). Catalysed by 2-iminoacetate synthase: thiH (ECB_03866).
Step 4: 1-Deoxy-D-xylulose 5-phosphate + Iminoglycine + Thiocarboxy-[sulfur-carrier protein] <=> 2-[(2R,5Z)-2-Carboxy-4-methylthiazol-5(2H)-ylidene]ethyl phosphate. 1-Deoxy-D-xylulose 5-phosphate + Iminoglycine + Thiocarboxy-[sulfur-carrier protein] <=> 2-[(2R,5Z)-2-Carboxy-4-methylthiazol-5(2H)-ylidene]ethyl phosphate + Sulfur-carrier protein + 2 H2O (R10247, EC 2.8.1.10). Catalysed by thiazole synthase: thiG (ECB_03867).
Step 5: 2-[(2R,5Z)-2-Carboxy-4-methylthiazol-5(2H)-ylidene]ethyl phosphate <=> 2-(2-Carboxy-4-methylthiazol-5-yl)ethyl phosphate. Reaction R09977. No gene is listed for this step.
Step 6: New starting compound: Aminoimidazole ribotide <=> 4-Amino-2-methyl-5-(phosphooxymethyl)pyrimidine. Aminoimidazole ribotide + S-Adenosyl-L-methionine <=> 4-Amino-2-methyl-5-(phosphooxymethyl)pyrimidine + 5'-Deoxyadenosine + L-Methionine + Formate + CO (R03472, EC 4.1.99.17). Catalysed by phosphomethylpyrimidine synthase: thiC (ECB_03871).
Step 7: 4-Amino-2-methyl-5-(phosphooxymethyl)pyrimidine <=> 4-Amino-5-hydroxymethyl-2-methylpyrimidine diphosphate. ATP + 4-Amino-2-methyl-5-(phosphooxymethyl)pyrimidine <=> ADP + 4-Amino-5-hydroxymethyl-2-methylpyrimidine diphosphate (R04509, EC 2.7.4.7). Catalysed by hydroxymethylpyrimidine/phosphomethylpyrimidine kinase: thiD (ECB_02031).
Step 8: 4-Amino-5-hydroxymethyl-2-methylpyrimidine diphosphate + 2-(2-Carboxy-4-methylthiazol-5-yl)ethyl phosphate <=> Thiamin monophosphate. 4-Amino-5-hydroxymethyl-2-methylpyrimidine diphosphate + 2-(2-Carboxy-4-methylthiazol-5-yl)ethyl phosphate <=> Thiamin monophosphate + Diphosphate + CO2 (R10712, EC 2.5.1.3). Catalysed by thiamine-phosphate pyrophosphorylase: thiE (ECB_03870).
Step 9: Thiamin monophosphate <=> Thiamin diphosphate. ATP + Thiamin monophosphate <=> ADP + Thiamin diphosphate (R00617, EC 2.7.4.16). Catalysed by thiamine-monophosphate kinase: thiL (ECB_00365).

## Deoxyribonucleotide biosynthesis, ADP/GDP/CDP/UDP => dATP/dGTP/dCTP/dUTP (module M00053, complete in this genome)
Step 1: ADP <=> dADP. dADP + Thioredoxin disulfide + H2O <=> Thioredoxin + ADP (R02017, EC 1.17.4.1). Catalysed by ribonucleoside-diphosphate reductase alpha chain: nrdA (ECB_02160), nrdE (ECB_02531); ribonucleoside-diphosphate reductase beta chain: nrdB (ECB_02161), nrdF (ECB_02532).
Step 2: dADP <=> dATP. ATP + dADP <=> ADP + dATP (R01137, EC 2.7.4.6). Catalysed by nucleoside-diphosphate kinase: ndk (ECB_02410).
Step 3: New starting compound: GDP <=> dGDP. dGDP + Thioredoxin disulfide + H2O <=> GDP + Thioredoxin (R02019, EC 1.17.4.1). Catalysed by ribonucleoside-diphosphate reductase alpha chain: nrdA, nrdE; ribonucleoside-diphosphate reductase beta chain: nrdB, nrdF.
Step 4: dGDP <=> dGTP. ATP + dGDP <=> ADP + dGTP (R01857, EC 2.7.4.6). Catalysed by nucleoside-diphosphate kinase: ndk.
Step 5: New starting compound: CDP <=> dCDP. dCDP + Thioredoxin disulfide + H2O <=> Thioredoxin + CDP (R02024, EC 1.17.4.1). Catalysed by ribonucleoside-diphosphate reductase alpha chain: nrdA, nrdE; ribonucleoside-diphosphate reductase beta chain: nrdB, nrdF.
Step 6: dCDP <=> dCTP. ATP + dCDP <=> ADP + dCTP (R02326, EC 2.7.4.6). Catalysed by nucleoside-diphosphate kinase: ndk.
Step 7: New starting compound: UDP <=> dUDP. dUDP + Thioredoxin disulfide + H2O <=> Thioredoxin + UDP (R02018, EC 1.17.4.1). Catalysed by ribonucleoside-diphosphate reductase alpha chain: nrdA, nrdE; ribonucleoside-diphosphate reductase beta chain: nrdB, nrdF.
Step 8: dUDP <=> dUTP. ATP + dUDP <=> ADP + dUTP (R02331, EC 2.7.4.6). Catalysed by nucleoside-diphosphate kinase: ndk.

## Gluconeogenesis, oxaloacetate => fructose-6P (module M00003, complete in this genome)
Step 1: Oxaloacetate <=> Phosphoenolpyruvate. ATP + Oxaloacetate <=> ADP + Phosphoenolpyruvate + CO2 (R00341, EC 4.1.1.49). Catalysed by phosphoenolpyruvate carboxykinase (ATP): pckA (ECB_03255).
Step 2: Phosphoenolpyruvate <=> 2-Phospho-D-glycerate. Reaction R00658 (eno), as in step 9 of module M00001.
Step 3: 2-Phospho-D-glycerate <=> 3-Phospho-D-glycerate. Reaction R01518 (gpmA, yibO, gpmB), as in step 8 of module M00001.
Step 4: 3-Phospho-D-glycerate <=> 3-Phospho-D-glyceroyl phosphate. Reaction R01512 (pgk), as in step 7 of module M00001.
Step 5: 3-Phospho-D-glyceroyl phosphate <=> D-Glyceraldehyde 3-phosphate. Reaction R01061 (gapC, gapA), as in step 6 of module M00001.
Step 6: D-Glyceraldehyde 3-phosphate <=> Glycerone phosphate. Reaction R01015 (tpiA), as in step 5 of module M00001.
Step 7: Glycerone phosphate + D-Glyceraldehyde 3-phosphate <=> D-Fructose 1,6-bisphosphate. Reaction R01068 (fbaA, fbaB), as in step 4 of module M00001.
Step 8: D-Fructose 1,6-bisphosphate <=> D-Fructose 6-phosphate. D-Fructose 1,6-bisphosphate + H2O <=> D-Fructose 6-phosphate + Orthophosphate (R00762, EC 3.1.3.11). Catalysed by fructose-1,6-bisphosphatase II: yggF (ECB_02761), glpX (ECB_03810); fructose-1,6-bisphosphatase I: fbp (ECB_04100).

## Trans-cinnamate degradation, trans-cinnamate => acetyl-CoA (module M00545, complete in this genome)
Step 1: trans-Cinnamate <=> cis-3-(3-Carboxyethenyl)-3,5-cyclohexadiene-1,2-diol. trans-Cinnamate + Oxygen + NADH + H+ <=> cis-3-(3-Carboxyethenyl)-3,5-cyclohexadiene-1,2-diol + NAD+ (R06783, EC 1.14.12.19). Catalysed by 3-phenylpropionate/trans-cinnamate dioxygenase ferredoxin reductase component: hcaD (ECB_02434); 3-phenylpropionate/trans-cinnamate dioxygenase subunit alpha: hcaE (ECB_02430); 3-phenylpropionate/trans-cinnamate dioxygenase subunit beta: hcaF (ECB_02431); 3-phenylpropionate/trans-cinnamate dioxygenase ferredoxin component: hcaC (ECB_02432).
Step 2: cis-3-(3-Carboxyethenyl)-3,5-cyclohexadiene-1,2-diol <=> trans-2,3-Dihydroxycinnamate. cis-3-(3-Carboxyethenyl)-3,5-cyclohexadiene-1,2-diol + NAD+ <=> trans-2,3-Dihydroxycinnamate + NADH + H+ (R06785, EC 1.3.1.87). Catalysed by 2,3-dihydroxy-2,3-dihydrophenylpropionate dehydrogenase: hcaB (ECB_02433).
Step 3: From the substrate of step 1: trans-Cinnamate <=> trans-3-Hydroxycinnamate. Reaction R06781. No gene is listed for this step.
Step 4: trans-3-Hydroxycinnamate <=> trans-2,3-Dihydroxycinnamate. trans-3-Hydroxycinnamate + Oxygen + NADH + H+ <=> trans-2,3-Dihydroxycinnamate + H2O + NAD+ (R06787, EC 1.14.13.127). Catalysed by 3-(3-hydroxy-phenyl)propionate hydroxylase: mhpA (ECB_00301).
Step 5: trans-2,3-Dihydroxycinnamate <=> 2-Hydroxy-6-ketononatrienedioate. trans-2,3-Dihydroxycinnamate + Oxygen <=> 2-Hydroxy-6-ketononatrienedioate (R06788, EC 1.13.11.16). Catalysed by 2,3-dihydroxyphenylpropionate 1,2-dioxygenase: mhpB (ECB_00302).
Step 6: 2-Hydroxy-6-ketononatrienedioate <=> 2-Hydroxy-2,4-pentadienoate. 2-Hydroxy-6-ketononatrienedioate + H2O <=> 2-Hydroxy-2,4-pentadienoate + Fumarate (R06789, EC 3.7.1.14). Catalysed by 2-hydroxy-6-oxonona-2,4-dienedioate hydrolase: mhpC (ECB_00303).
Step 7: 2-Hydroxy-2,4-pentadienoate <=> 4-Hydroxy-2-oxopentanoate. 2-Hydroxy-2,4-pentadienoate + H2O <=> 4-Hydroxy-2-oxopentanoate (R02601, EC 4.2.1.80). Catalysed by 2-keto-4-pentenoate hydratase: mhpD (ECB_00304).
Step 8: 4-Hydroxy-2-oxopentanoate <=> Acetaldehyde. Acetaldehyde + Pyruvate <=> 4-Hydroxy-2-oxopentanoate (R00750, EC 4.1.3.39). Catalysed by 4-hydroxy 2-oxovalerate aldolase: mhpE (ECB_00306).
Step 9: Acetaldehyde <=> Acetyl-CoA. Acetaldehyde + CoA + NAD+ <=> Acetyl-CoA + NADH + H+ (R00228, EC 1.2.1.10). Catalysed by aldehyde dehydrogenase: eutE (ECB_02346); acetaldehyde dehydrogenase / alcohol dehydrogenase: adhE (ECB_01215); acetaldehyde dehydrogenase: mhpF (ECB_00305).

## Siroheme biosynthesis, glutamyl-tRNA => siroheme (module M00846, complete in this genome)
Step 1: L-Glutamyl-tRNA(Glu) <=> (S)-4-Amino-5-oxopentanoate. Reaction R04109 (hemA), as in step 2 of module M00121.
Step 2: (S)-4-Amino-5-oxopentanoate <=> 5-Aminolevulinate. Reaction R02272 (hemL), as in step 3 of module M00121.
Step 3: 5-Aminolevulinate <=> Porphobilinogen. Reaction R00036 (hemB), as in step 4 of module M00121.
Step 4: Porphobilinogen <=> Hydroxymethylbilane. Reaction R00084 (hemC), as in step 5 of module M00121.
Step 5: Hydroxymethylbilane <=> Uroporphyrinogen III. Reaction R03165 (hemD), as in step 6 of module M00121.
Step 6: Uroporphyrinogen III <=> Precorrin 2. 2 S-Adenosyl-L-methionine + Uroporphyrinogen III <=> 2 S-Adenosyl-L-homocysteine + Precorrin 2 (R03194, EC 2.1.1.107). Catalysed by uroporphyrin-III C-methyltransferase / precorrin-2 dehydrogenase / sirohydrochlorin ferrochelatase: cysG (ECB_03219); uroporphyrin-III C-methyltransferase: hemX (ECB_03678).
Step 7: Precorrin 2 <=> Sirohydrochlorin. Precorrin 2 + NAD+ <=> Sirohydrochlorin + NADH + H+ (R03947, EC 1.3.1.76). Catalysed by uroporphyrin-III C-methyltransferase / precorrin-2 dehydrogenase / sirohydrochlorin ferrochelatase: cysG.
Step 8: Sirohydrochlorin <=> Siroheme. Siroheme + 2 H+ <=> Fe2+ + Sirohydrochlorin (R02864, EC 4.99.1.4). Catalysed by uroporphyrin-III C-methyltransferase / precorrin-2 dehydrogenase / sirohydrochlorin ferrochelatase: cysG.

## Ubiquinone biosynthesis, O2-independent, prokaryotes, chorismate (+ polyprenyl-PP) => ubiquinol (module M00989, complete in this genome)
Step 1: Chorismate <=> 4-Hydroxybenzoate. Reaction R01302 (ubiC), as in step 1 of module M00117.
Step 2: 4-Hydroxybenzoate + all-trans-Polyprenyl diphosphate <=> 4-Hydroxy-3-polyprenylbenzoate. Reaction R05000 (ubiA), as in step 2 of module M00117.
Step 3: 4-Hydroxy-3-polyprenylbenzoate <=> 2-Polyprenylphenol. Reaction R04985 (ubiD, ubiX), as in step 3 of module M00117.
Step 4: 2-Polyprenylphenol <=> 2-Polyprenyl-6-hydroxyphenol. 2-Polyprenylphenol + Prephenate + Acceptor <=> 2-Polyprenyl-6-hydroxyphenol + Phenylpyruvate + CO2 + Reduced acceptor (R13439, EC 1.97.1.15). Catalysed by 2-(all-trans-polyprenyl)phenol 6-hydroxylase (prephenate) UbiU: yhbU (ECB_03025); 2-(all-trans-polyprenyl)phenol 6-hydroxylase (prephenate) UbiV: yhbV (ECB_03026).
Step 5: 2-Polyprenyl-6-hydroxyphenol <=> 2-Polyprenyl-6-methoxyphenol. Reaction R08769 (ubiG), as in step 5 of module M00117.
Step 6: 2-Polyprenyl-6-methoxyphenol <=> 2-Methoxy-6-all-trans-polyprenyl-1,4-benzoquinol. 2-Polyprenyl-6-methoxyphenol + Prephenate + Acceptor <=> 2-Methoxy-6-all-trans-polyprenyl-1,4-benzoquinol + Phenylpyruvate + CO2 + Reduced acceptor (R13440, EC 1.97.1.15). Catalysed by 2-(all-trans-polyprenyl)phenol 6-hydroxylase (prephenate) UbiU: yhbU; 2-(all-trans-polyprenyl)phenol 6-hydroxylase (prephenate) UbiV: yhbV.
Step 7: 2-Methoxy-6-all-trans-polyprenyl-1,4-benzoquinol <=> 5-Methoxy-2-methyl-3-(all-trans-polyprenyl)benzene-1,4-diol. Reaction R09737 (ubiE), as in step 7 of module M00117.
Step 8: 5-Methoxy-2-methyl-3-(all-trans-polyprenyl)benzene-1,4-diol <=> 3-Demethylubiquinol. 5-Methoxy-2-methyl-3-(all-trans-polyprenyl)benzene-1,4-diol + Prephenate + Acceptor <=> 3-Demethylubiquinol + Phenylpyruvate + CO2 + Reduced acceptor (R13441, EC 1.97.1.15). Catalysed by 2-(all-trans-polyprenyl)phenol 6-hydroxylase (prephenate) UbiU: yhbU; 2-(all-trans-polyprenyl)phenol 6-hydroxylase (prephenate) UbiV: yhbV.
Step 9: 3-Demethylubiquinol <=> Ubiquinol. Reaction R12657 (ubiG), as in step 9 of module M00117.

## PreQ1 biosynthesis, GTP => 7-Aminomethyl-7-deazaguanine (module M00988, complete in this genome)
Step 1: GTP <=> Formamidopyrimidine nucleoside triphosphate. Reaction R00428 (folE), as in step 1 of module M00126.
Step 2: Formamidopyrimidine nucleoside triphosphate <=> 2,5-Diaminopyrimidine nucleoside triphosphate. Reaction R05046 (folE), as in step 2 of module M00126.
Step 3: 2,5-Diaminopyrimidine nucleoside triphosphate <=> 2,5-Diamino-6-(5'-triphosphoryl-3',4'-trihydroxy-2'-oxopentyl)-amino-4-oxopyrimidine. Reaction R05048 (folE), as in step 3 of module M00126.
Step 4: 2,5-Diamino-6-(5'-triphosphoryl-3',4'-trihydroxy-2'-oxopentyl)-amino-4-oxopyrimidine <=> 7,8-Dihydroneopterin 3'-triphosphate. Reaction R04639 (folE), as in step 4 of module M00126.
Step 5: 7,8-Dihydroneopterin 3'-triphosphate <=> 6-Carboxy-5,6,7,8-tetrahydropterin. 7,8-Dihydroneopterin 3'-triphosphate + H2O <=> 6-Carboxy-5,6,7,8-tetrahydropterin + Acetaldehyde + Triphosphate (R09959, EC 4.1.2.50). Catalysed by 6-pyruvoyltetrahydropterin/6-carboxytetrahydropterin synthase: ygcM (ECB_02610).
Step 6: 6-Carboxy-5,6,7,8-tetrahydropterin <=> 7-Carboxy-7-carbaguanine. 6-Carboxy-5,6,7,8-tetrahydropterin <=> 7-Carboxy-7-carbaguanine + Ammonia (R10002, EC 4.3.99.3). Catalysed by 7-carboxy-7-deazaguanine synthase: ygcF (ECB_02622).
Step 7: 7-Carboxy-7-carbaguanine <=> 7-Cyano-7-carbaguanine. 2 ATP + Ammonia + 7-Carboxy-7-carbaguanine <=> 2 AMP + 2 Diphosphate + 7-Cyano-7-carbaguanine (R09978, EC 6.3.4.20). Catalysed by 7-cyano-7-deazaguanine synthase: ybaX (ECB_00396).
Step 8: 7-Cyano-7-carbaguanine <=> 7-Aminomethyl-7-carbaguanine. 7-Aminomethyl-7-carbaguanine + 2 NADP+ <=> 7-Cyano-7-carbaguanine + 2 NADPH + 2 H+ (R07605, EC 1.7.1.13). Catalysed by 7-cyano-7-deazaguanine reductase: yqcD (ECB_02639).

## Methylcitrate cycle (module M00982, complete in this genome)
Step 1: Oxaloacetate + Propanoyl-CoA <=> 2-Methylcitrate. 2-Methylcitrate + CoA <=> Propanoyl-CoA + Oxaloacetate + H2O (R00931, EC 2.3.3.5). Catalysed by 2-methylcitrate synthase: prpC.
Step 2: 2-Methylcitrate <=> 2-Methyl-trans-aconitate. Reaction R11263. No gene is listed for this step.
Step 3: 2-Methyl-trans-aconitate <=> (Z)-But-2-ene-1,2,3-tricarboxylate. Reaction R11264. No gene is listed for this step.
* Alternative to steps 2-3: 2-Methylcitrate <=> (Z)-But-2-ene-1,2,3-tricarboxylate. 2-Methylcitrate <=> (Z)-But-2-ene-1,2,3-tricarboxylate + H2O (R04424, EC 4.2.1.79). Catalysed by 2-methylcitrate dehydratase: prpD (ECB_00288).
Step 4: (Z)-But-2-ene-1,2,3-tricarboxylate <=> (2S,3R)-3-Hydroxybutane-1,2,3-tricarboxylate. (2S,3R)-3-Hydroxybutane-1,2,3-tricarboxylate <=> (Z)-But-2-ene-1,2,3-tricarboxylate + H2O (R04425, EC 4.2.1.99). Catalysed by aconitate hydratase 2 / 2-methylisocitrate dehydratase: acnB; aconitate hydratase A / 2-methylisocitrate dehydratase: acnA.
Step 5: (2S,3R)-3-Hydroxybutane-1,2,3-tricarboxylate <=> Succinate. (2S,3R)-3-Hydroxybutane-1,2,3-tricarboxylate <=> Pyruvate + Succinate (R00409, EC 4.1.3.30). Catalysed by isocitrate/methylisocitrate lyase: aceA (ECB_03887); methylisocitrate lyase: prpB (ECB_00286).
Step 6: Succinate <=> Fumarate. Reaction R02164 (sdhA, sdhB, sdhC, sdhD, frdA, frdB, frdC, frdD), as in step 8 of module M00009.
Step 7: Fumarate <=> (S)-Malate. Reaction R01082 (ydhZ, fumA, fumB, fumC, yggD), as in step 9 of module M00009.
Step 8: (S)-Malate <=> Oxaloacetate. Reaction R00342 (mdh), as in step 10 of module M00009. Alternatively: Reaction R00361 (mqo), as in step 10 of module M00009.

## Shikimate pathway, phosphoenolpyruvate + erythrose-4P => chorismate (module M00022, complete in this genome)
Step 1: Phosphoenolpyruvate + D-Erythrose 4-phosphate <=> 2-Dehydro-3-deoxy-D-arabino-heptonate 7-phosphate. Phosphoenolpyruvate + D-Erythrose 4-phosphate + H2O <=> 2-Dehydro-3-deoxy-D-arabino-heptonate 7-phosphate + Orthophosphate (R01826, EC 2.5.1.54). Catalysed by 3-deoxy-7-phosphoheptulonate synthase: aroG (ECB_00707), aroH (ECB_01673), aroF (ECB_02490).
Step 2: 2-Dehydro-3-deoxy-D-arabino-heptonate 7-phosphate <=> 3-Dehydroquinate. 2-Dehydro-3-deoxy-D-arabino-heptonate 7-phosphate <=> 3-Dehydroquinate + Orthophosphate (R03083, EC 4.2.3.4). Catalysed by 3-dehydroquinate synthase: aroB (ECB_03241).
Step 3: 3-Dehydroquinate <=> 3-Dehydroshikimate. 3-Dehydroquinate <=> 3-Dehydroshikimate + H2O (R03084, EC 4.2.1.10). Catalysed by 3-dehydroquinate dehydratase I: aroD (ECB_01662).
Step 4: 3-Dehydroshikimate <=> Shikimate. Shikimate + NADP+ <=> 3-Dehydroshikimate + NADPH + H+ (R02413, EC 1.1.1.25, 1.1.1.282). Catalysed by shikimate dehydrogenase: aroE (ECB_03132); quinate/shikimate dehydrogenase: ydiB (ECB_01661).
Step 5: Shikimate <=> Shikimate 3-phosphate. ATP + Shikimate <=> ADP + Shikimate 3-phosphate (R02412, EC 2.7.1.71). Catalysed by shikimate kinase: aroL (ECB_00335), aroK (ECB_03242).
Step 6: Shikimate 3-phosphate <=> 5-O-(1-Carboxyvinyl)-3-phosphoshikimate. Phosphoenolpyruvate + Shikimate 3-phosphate <=> Orthophosphate + 5-O-(1-Carboxyvinyl)-3-phosphoshikimate (R03460, EC 2.5.1.19). Catalysed by 3-phosphoshikimate 1-carboxyvinyltransferase: aroA (ECB_00912).
Step 7: 5-O-(1-Carboxyvinyl)-3-phosphoshikimate <=> Chorismate. 5-O-(1-Carboxyvinyl)-3-phosphoshikimate <=> Chorismate + Orthophosphate (R01714, EC 4.2.3.5). Catalysed by chorismate synthase: aroC (ECB_02254).

## Pyridoxal phosphate biosynthesis, erythrose-4P => pyridoxal-P (module M00124, complete in this genome)
Step 1: D-Erythrose 4-phosphate <=> 4-Phospho-D-erythronate. D-Erythrose 4-phosphate + NAD+ + H2O <=> 4-Phospho-D-erythronate + NADH + H+ (R01825, EC 1.2.1.72). Catalysed by D-erythrose 4-phosphate dehydrogenase: epd (ECB_02758).
Step 2: 4-Phospho-D-erythronate <=> 2-Oxo-3-hydroxy-4-phosphobutanoate. 4-Phospho-D-erythronate + NAD+ <=> 2-Oxo-3-hydroxy-4-phosphobutanoate + NADH + H+ (R04210, EC 1.1.1.290). Catalysed by erythronate-4-phosphate dehydrogenase: pdxB (ECB_02245).
Step 3: 2-Oxo-3-hydroxy-4-phosphobutanoate <=> O-Phospho-4-hydroxy-L-threonine. O-Phospho-4-hydroxy-L-threonine + 2-Oxoglutarate <=> 2-Oxo-3-hydroxy-4-phosphobutanoate + L-Glutamate (R05085, EC 2.6.1.52). Catalysed by phosphoserine aminotransferase: serC (ECB_00911).
Step 4: O-Phospho-4-hydroxy-L-threonine <=> 2-Amino-3-oxo-4-phosphonooxybutyrate. O-Phospho-4-hydroxy-L-threonine + NAD+ <=> 2-Amino-3-oxo-4-phosphonooxybutyrate + NADH + H+ (R05681, EC 1.1.1.262). Catalysed by 4-hydroxythreonine-4-phosphate dehydrogenase: pdxA (ECB_00056).
Step 5: 2-Amino-3-oxo-4-phosphonooxybutyrate <=> 3-Amino-2-oxopropyl phosphate. 2-Amino-3-oxo-4-phosphonooxybutyrate <=> 3-Amino-2-oxopropyl phosphate + CO2 (R07406, EC 1.1.1.262). Catalysed by 4-hydroxythreonine-4-phosphate dehydrogenase: pdxA.
Step 6: 3-Amino-2-oxopropyl phosphate <=> Pyridoxine phosphate. 3-Amino-2-oxopropyl phosphate + 1-Deoxy-D-xylulose 5-phosphate <=> Pyridoxine phosphate + Orthophosphate + 2 H2O (R05838, EC 2.6.99.2). Catalysed by pyridoxine 5-phosphate synthase: pdxJ (ECB_02458).
Step 7: Pyridoxine phosphate <=> Pyridoxal phosphate. Pyridoxine phosphate + Oxygen <=> Hydrogen peroxide + Pyridoxal phosphate (R00278, EC 1.4.3.5). Catalysed by pyridoxamine 5'-phosphate oxidase: pdxH (ECB_01608).

## Lysine degradation, bacteria, L-lysine => succinate (module M00956, complete in this genome)
Step 1: L-Lysine <=> Cadaverine. L-Lysine <=> Cadaverine + CO2 (R00462, EC 4.1.1.18). Catalysed by lysine decarboxylase: ldcC (ECB_00184), cadA (ECB_04002).
Step 2: Cadaverine <=> 5-Aminopentanal. Cadaverine + 2-Oxoglutarate <=> 5-Aminopentanal + L-Glutamate (R12214, EC 2.6.1.82). Catalysed by putrescine aminotransferase: ygjG (ECB_02942).
Step 3: 5-Aminopentanal <=> 5-Aminopentanoate. 5-Aminopentanal + NAD+ + H2O <=> 5-Aminopentanoate + NADH + H+ (R12215, EC 1.2.1.19). Catalysed by aminobutyraldehyde dehydrogenase: ydcW (ECB_01401).
Step 4: 5-Aminopentanoate <=> 5-Oxopentanoate. 5-Aminopentanoate + 2-Oxoglutarate <=> 5-Oxopentanoate + L-Glutamate (R02274, EC 2.6.1.48). Catalysed by 4-aminobutyrate aminotransferase / (S)-3-amino-2-methylpropionate transaminase / 5-aminovalerate transaminase: gabT (ECB_02518).
Step 5: 5-Oxopentanoate <=> Glutarate. 5-Oxopentanoate + NAD+ + H2O <=> Glutarate + NADH + H+ (R02401, EC 1.2.1.20). Catalysed by succinate-semialdehyde dehydrogenase / glutarate-semialdehyde dehydrogenase: gabD (ECB_02517).
Step 6: Glutarate + 2-Oxoglutarate <=> (S)-2-Hydroxyglutarate + Succinate. Glutarate + 2-Oxoglutarate + Oxygen <=> (S)-2-Hydroxyglutarate + Succinate + CO2 (R12216, EC 1.14.11.64). Catalysed by glutarate dioxygenase: csiD (ECB_02515).
Step 7: (S)-2-Hydroxyglutarate <=> 2-Oxoglutarate. (S)-2-Hydroxyglutarate + Quinone <=> 2-Oxoglutarate + Hydroquinone (R12217, EC 1.1.5.13). Catalysed by (S)-2-hydroxyglutarate dehydrogenase: ygaF (ECB_02516).

## UDP-MurNAc biosynthesis, Fru-6P => UDP-MurNAc (module M00995, complete in this genome)
Step 1: D-Fructose 6-phosphate <=> D-Glucosamine 6-phosphate. L-Glutamine + D-Fructose 6-phosphate <=> L-Glutamate + D-Glucosamine 6-phosphate (R00768, EC 2.6.1.16). Catalysed by glutamine---fructose-6-phosphate transaminase (isomerizing): glmS (ECB_03613).
Step 2: D-Glucosamine 6-phosphate <=> alpha-D-Glucosamine 1-phosphate. alpha-D-Glucosamine 1-phosphate <=> D-Glucosamine 6-phosphate (R02060, EC 5.4.2.10). Catalysed by phosphoglucosamine mutase: glmM (ECB_03041).
Step 3: alpha-D-Glucosamine 1-phosphate <=> N-Acetyl-alpha-D-glucosamine 1-phosphate. Acetyl-CoA + alpha-D-Glucosamine 1-phosphate <=> CoA + N-Acetyl-alpha-D-glucosamine 1-phosphate (R05332, EC 2.3.1.157). Catalysed by bifunctional UDP-N-acetylglucosamine pyrophosphorylase / glucosamine-1-phosphate N-acetyltransferase: glmU (ECB_03614).
Step 4: N-Acetyl-alpha-D-glucosamine 1-phosphate <=> UDP-N-acetyl-alpha-D-glucosamine. UTP + N-Acetyl-alpha-D-glucosamine 1-phosphate <=> Diphosphate + UDP-N-acetyl-alpha-D-glucosamine (R00416, EC 2.7.7.23). Catalysed by bifunctional UDP-N-acetylglucosamine pyrophosphorylase / glucosamine-1-phosphate N-acetyltransferase: glmU.
Step 5: UDP-N-acetyl-alpha-D-glucosamine <=> UDP-N-acetyl-3-(1-carboxyvinyl)-D-glucosamine. Phosphoenolpyruvate + UDP-N-acetyl-alpha-D-glucosamine <=> UDP-N-acetyl-3-(1-carboxyvinyl)-D-glucosamine + Orthophosphate (R00660, EC 2.5.1.7). Catalysed by UDP-N-acetylglucosamine 1-carboxyvinyltransferase: murA (ECB_03054).
Step 6: UDP-N-acetyl-3-(1-carboxyvinyl)-D-glucosamine <=> UDP-N-acetylmuramate. UDP-N-acetylmuramate + NAD+ <=> UDP-N-acetyl-3-(1-carboxyvinyl)-D-glucosamine + NADH + H+ (R03191, EC 1.3.1.98). Catalysed by UDP-N-acetylmuramate dehydrogenase: murB (ECB_03853). Alternatively: UDP-N-acetylmuramate + NADP+ <=> UDP-N-acetyl-3-(1-carboxyvinyl)-D-glucosamine + NADPH + H+ (R03192, EC 1.3.1.98). Catalysed by UDP-N-acetylmuramate dehydrogenase: murB.
